Nucleotide Salvage Pathway in Achromobacter xylosoxidans
Subsystem of Achromobacter xylosoxidans GCA_008432465.1 (cristalzucsd/Achromobacter_xylosoxidans), a genome-scale metabolic model of Achromobacter xylosoxidans. It holds 125 reactions and 57 genes.
The model file names no subsystems; reactions are grouped by the subsystem or pathway that their identifiers have in BiGG, VMH, KEGG or MetaCyc, so a group may be only a fragment of its pathway.

reaction | equation | compartment | EC | gene rule | PMID
NDP3: Nucleoside diphosphatase  GDP | GDP + H2O → H+ + Phosphate + GMP | cytoplasm | 3.6.1.6, 3.6.1.5, 3.6.1.42 | - | -
NTD9: 5'-nucleotidase (GMP) | GMP + H2O → Phosphate + Guanosine | cytoplasm | 3.1.3.5 | G_QEQ21146__46__1 [QEQ21146.1] or G_QEQ23182__46__1 [QEQ23182.1] | -
GSNK: Guanosine kinase | ATP + Guanosine → H+ + ADP + GMP | cytoplasm | 2.7.1.73 | - | -
GK1: Guanylate kinase (GMP:ATP) | ATP + GMP ⇌ ADP + GDP | cytoplasm | 2.7.4.8 | G_QEQ23234__46__1 [QEQ23234.1] | -
NDP7: Nucleoside diphosphatase  UDP | H2O + UDP → H+ + UMP + Phosphate | cytoplasm | 3.6.1.6, 3.6.1.5, 3.1.3.2, 3.6.1.9 | G_QEQ24608__46__1 [QEQ24608.1] or G_QEQ26256__46__1 [QEQ26256.1] | -
NTD2: 5'-nucleotidase (UMP) | UMP + H2O → Phosphate + Uridine | cytoplasm | 3.1.3.5 | G_QEQ21146__46__1 [QEQ21146.1] or G_QEQ23182__46__1 [QEQ23182.1] | -
PYNP2r: Pyrimidine-nucleoside phosphorylase (uracil) | Phosphate + Uridine ⇌ Alpha-D-Ribose 1-phosphate + Uracil | cytoplasm | 2.4.2.3, 2.4.2.2 | - | -
PUNP1: Purine-nucleoside phosphorylase (Adenosine) | Phosphate + Adenosine ⇌ Alpha-D-Ribose 1-phosphate + Adenine | cytoplasm | 2.4.2.1 | - | -
PUNP2: Purine-nucleoside phosphorylase (Deoxyadenosine) | Phosphate + Deoxyadenosine ⇌ 2-Deoxy-D-ribose 1-phosphate + Adenine | cytoplasm | 2.4.2.1 | - | -
DURIPP: Deoxyuridine phosphorylase | Deoxyuridine + Phosphate ⇌ 2-Deoxy-D-ribose 1-phosphate + Uracil | cytoplasm | 2.4.2.3, 2.4.2.1, 2.4.2.4, 2.4.2.2 | - | -
TMDPP: Thymidine phosphorylase | Phosphate + Thymidine ⇌ 2-Deoxy-D-ribose 1-phosphate + Thymine | cytoplasm | 2.4.2.4, 2.4.2.2 | - | -
UPPRT: Uracil phosphoribosyltransferase | Uracil + 5-Phospho-alpha-D-ribose 1-diphosphate → UMP + Diphosphate | cytoplasm | 2.4.2.9 | G_QEQ25078__46__1 [QEQ25078.1] | -
UMPK: UMP kinase | UMP + ATP ⇌ ADP + UDP | cytoplasm | 2.7.4.4, 2.7.4.22, 2.7.4.14 | G_QEQ23050__46__1 [QEQ23050.1] | -
DURADx: Dihydrouracil dehydrogenase (NAD) | NAD+ + 5,6-dihydrouracil ⇌ H+ + Uracil + NADH | cytoplasm | 1.3.1.1 | G_QEQ22065__46__1 [QEQ22065.1] | -
PYROX: Pyrimidine oxygenase | H+ + O2 + Uracil + NADH → Ureidoacrylate peracid + NAD+ | cytoplasm | - | G_QEQ23470__46__1 [QEQ23470.1] | -
ADPT: Adenine phosphoribosyltransferase | 5-Phospho-alpha-D-ribose 1-diphosphate + Adenine → Diphosphate + AMP | cytoplasm | 2.4.2.8, 2.4.2.7 | G_QEQ25798__46__1 [QEQ25798.1] | -
ADD: Adenine deaminase | H+ + H2O + Adenine → Ammonium + Hypoxanthine | cytoplasm | 3.5.4.2 | - | -
HXPRT: Hypoxanthine phosphoribosyltransferase (Hypoxanthine) | 5-Phospho-alpha-D-ribose 1-diphosphate + Hypoxanthine → IMP + Diphosphate | cytoplasm | 2.4.2.8 | - | -
NTD11: 5'-nucleotidase (IMP) | IMP + H2O → Phosphate + Inosine | cytoplasm | 3.1.3.5, 3.1.3.99 | G_QEQ21146__46__1 [QEQ21146.1] or G_QEQ23182__46__1 [QEQ23182.1] | -
PUNP5: Purine-nucleoside phosphorylase (Inosine) | Phosphate + Inosine ⇌ Alpha-D-Ribose 1-phosphate + Hypoxanthine | cytoplasm | 2.4.2.15, 2.4.2.1 | - | -
HXAND: Hypoxanthine dehydrogenase | NAD+ + H2O + Hypoxanthine → H+ + Xanthine + NADH | cytoplasm | 1.17.1.4 | G_QEQ23806__46__1 [QEQ23806.1] | -
XPPT: Xanthine phosphoribosyltransferase | Xanthine + 5-Phospho-alpha-D-ribose 1-diphosphate → Diphosphate + Xanthosine 5'-phosphate | cytoplasm | 2.4.2.8, 2.4.2.22 | G_QEQ22583__46__1 [QEQ22583.1] | -
NTD10: 5'-nucleotidase (XMP) | Xanthosine 5'-phosphate + H2O → Xanthosine + Phosphate | cytoplasm | 3.1.3.5 | G_QEQ21146__46__1 [QEQ21146.1] or G_QEQ23182__46__1 [QEQ23182.1] | -
XAND: Xanthine dehydrogenase | Xanthine + NAD+ + H2O → H+ + NADH + Urate | cytoplasm | 1.17.1.4 | G_QEQ23806__46__1 [QEQ23806.1] | -
INSK: Insosine kinase | ATP + Inosine → H+ + IMP + ADP | cytoplasm | 2.7.1.73 | - | -
URIK1: Uridine kinase  ATPUridine | ATP + Uridine → H+ + UMP + ADP | cytoplasm | 2.7.1.48, 2.7.1.213 | - | -
NTPTP2: Nucleoside triphosphate tripolyhydrolase | H2O + GTP → Inorganic triphosphate + Guanosine | cytoplasm | - | G_QEQ26525__46__1 [QEQ26525.1] | -
RNDR1: Ribonucleoside-diphosphate reductase (ADP) | ADP + Reduced thioredoxin → DADP + Oxidized thioredoxin + H2O | cytoplasm | 1.17.4.1 | G_QEQ21486__46__1 [QEQ21486.1] and G_QEQ21485__46__1 [QEQ21485.1] | -
NDPK8: Nucleoside-diphosphate kinase (ATP:dADP) | DADP + ATP ⇌ ADP + DATP | cytoplasm | 2.7.4.6 | G_QEQ22568__46__1 [QEQ22568.1] | -
DATPHs: DATP amine hydrolysis (spontaneous) | H+ + DATP + H2O → Ammonium + DITP(4-) | cytoplasm | - | none (spontaneous) | -
NTPP10: Nucleoside triphosphate pyrophosphorylase (ditp) | DITP(4-) + H2O → H+ + DIMP C10H12N4O7P + Diphosphate | cytoplasm | 3.6.1.66, 3.6.1.- | G_QEQ23247__46__1 [QEQ23247.1] | -
NTD12: 5'-nucleotidase (dIMP) | DIMP C10H12N4O7P + H2O → Phosphate + Deoxyinosine | cytoplasm | - | G_QEQ23182__46__1 [QEQ23182.1] | -
NTPP5: Nucleoside triphosphate pyrophosphorylase (datp) | DATP + H2O → H+ + Diphosphate + DAMP | cytoplasm | 3.6.1.19, 3.6.1.9 | G_QEQ26256__46__1 [QEQ26256.1] | -
NTD6: 5'-nucleotidase (dAMP) | H2O + DAMP → Phosphate + Deoxyadenosine | cytoplasm | 3.1.3.5, 3.1.3.89 | G_QEQ23182__46__1 [QEQ23182.1] | -
DADA: Deoxyadenosine deaminase | H+ + Deoxyadenosine + H2O → Ammonium + Deoxyinosine | cytoplasm | 3.5.4.4 | G_QEQ24291__46__1 [QEQ24291.1] | -
DADK: Deoxyadenylate kinase | ATP + DAMP ⇌ DADP + ADP | cytoplasm | 2.7.4.11, 2.7.4.13, 2.7.4.3 | G_QEQ24198__46__1 [QEQ24198.1] | -
RNDR4: Ribonucleoside-diphosphate reductase (UDP) | Reduced thioredoxin + UDP → DUDP + Oxidized thioredoxin + H2O | cytoplasm | 1.17.4.1 | G_QEQ21486__46__1 [QEQ21486.1] and G_QEQ21485__46__1 [QEQ21485.1] | -
NDPK6: Nucleoside-diphosphate kinase (ATP:dUDP) | DUDP + ATP ⇌ DUTP + ADP | cytoplasm | 2.7.4.6 | G_QEQ22568__46__1 [QEQ22568.1] | -
DUTPDP: DUTP diphosphatase | DUTP + H2O → H+ + Diphosphate + DUMP | cytoplasm | 3.6.1.-, 3.6.1.23, 3.6.1.9 | G_QEQ26366__46__1 [QEQ26366.1] or G_QEQ26256__46__1 [QEQ26256.1] | -
TMDS: Thymidylate synthase | 5,10-Methylenetetrahydrofolate + DUMP → DTMP + 7,8-Dihydrofolate | cytoplasm | 2.1.1.45 | G_QEQ25447__46__1 [QEQ25447.1] | -
NTD5: 5'-nucleotidase (dTMP) | DTMP + H2O → Phosphate + Thymidine | cytoplasm | 3.1.3.35, 3.1.3.89, 3.1.3.5 | G_QEQ23182__46__1 [QEQ23182.1] | -
TMDK1: Thymidine kinase (ATP:thymidine) | Thymidine + ATP → H+ + ADP + DTMP | cytoplasm | 2.7.1.145, 2.7.1.21 | G_QEQ21366__46__1 [QEQ21366.1] or G_QEQ26471__46__1 [QEQ26471.1] | -
DTMPK: DTMP kinase | ATP + DTMP ⇌ ADP + DTDP | cytoplasm | 2.7.4.13, 2.7.4.12, 2.7.4.9 | G_QEQ23081__46__1 [QEQ23081.1] | -
NDPK4: Nucleoside-diphosphate kinase (ATP:dTDP) | ATP + DTDP ⇌ ADP + DTTP | cytoplasm | 2.7.4.6 | G_QEQ22568__46__1 [QEQ22568.1] | -
NTPP7: Nucleoside triphosphate pyrophosphorylase (dttp) | DTTP + H2O → H+ + DTMP + Diphosphate | cytoplasm | 3.6.1.19, 3.6.1.9 | G_QEQ26256__46__1 [QEQ26256.1] | -
PYK6: RE2954 | Phosphoenolpyruvate + H+ + DTDP → DTTP + Pyruvate | cytoplasm | - | G_QEQ21684__46__1 [QEQ21684.1] | -
NTD1: 5'-nucleotidase (dUMP) | H2O + DUMP → Deoxyuridine + Phosphate | cytoplasm | 3.1.3.5, 3.1.3.89 | G_QEQ21146__46__1 [QEQ21146.1] or G_QEQ23182__46__1 [QEQ23182.1] | -
DURIK1: Deoxyuridine kinase (ATP:Deoxyuridine) | Deoxyuridine + ATP → H+ + ADP + DUMP | cytoplasm | 2.7.1.145, 2.7.1.21 | G_QEQ23406__46__1 [QEQ23406.1] | -
NTD4: 5'-nucleotidase (CMP) | H2O + CMP → Cytidine + Phosphate | cytoplasm | 3.1.3.5, 3.1.3.91 | G_QEQ23182__46__1 [QEQ23182.1] | -
CYTDK2: Cytidine kinase (GTP) | Cytidine + GTP → H+ + GDP + CMP | cytoplasm | 2.7.1.48, 2.7.1.213 | G_QEQ22653__46__1 [QEQ22653.1] | -
CYTDK1: ATP:cytidine 5'-phosphotransferase | Cytidine + ATP → H+ + ADP + CMP | cytoplasm | 2.7.1.48, 2.7.1.213 | - | -
NTD7: 5'-nucleotidase (AMP) | H2O + AMP → Phosphate + Adenosine | cytoplasm | 3.1.3.5 | G_QEQ21146__46__1 [QEQ21146.1] or G_QEQ23182__46__1 [QEQ23182.1] | -
ADNK1: Adenosine kinase | ATP + Adenosine → H+ + ADP + AMP | cytoplasm | 2.7.1.74, 2.7.1.20 | G_QEQ24198__46__1 [QEQ24198.1] | -
ADA: Adenosine deaminase | H+ + Adenosine + H2O → Ammonium + Inosine | cytoplasm | 3.5.4.4 | G_QEQ24291__46__1 [QEQ24291.1] | -
ADK1: Adenylate kinase | ATP + AMP ⇌ 2 ADP | cytoplasm | 2.7.4.3 | G_QEQ24198__46__1 [QEQ24198.1] | -
NDPK2: Nucleoside-diphosphate kinase (ATP:UDP) | ATP + UDP ⇌ ADP + UTP | cytoplasm | 2.7.4.6 | G_QEQ22568__46__1 [QEQ22568.1] | -
RNTR4c2: Ribonucleoside-triphosphate reductase (UTP) (flavodoxin) | 2 Flavodoxin reduced + 2 H+ + UTP → DUTP + H2O + 2 Flavodoxin semi oxidized | cytoplasm | - | G_QEQ22067__46__1 [QEQ22067.1] | -
NTPP8: Nucleoside triphosphate pyrophosphorylase (utp) | UTP + H2O → H+ + UMP + Diphosphate | cytoplasm | 3.6.1.8, 3.6.1.9 | G_QEQ26256__46__1 [QEQ26256.1] | -
NDPK1: Nucleoside-diphosphate kinase (ATP:GDP) | ATP + GDP ⇌ ADP + GTP | cytoplasm | 2.7.4.6 | G_QEQ22568__46__1 [QEQ22568.1] | -
ADPRDP: ADPribose diphosphatase | ADPribose + H2O → Alpha-D-Ribose 5-phosphate + 2 H+ + AMP | cytoplasm | 3.6.1.13 | G_QEQ21841__46__1 [QEQ21841.1] or G_QEQ24246__46__1 [QEQ24246.1] | -
AMPN: AMP nucleosidase | H2O + AMP → Alpha-D-Ribose 5-phosphate + Adenine | cytoplasm | 3.2.2.4 | G_QEQ26270__46__1 [QEQ26270.1] | -
CSND: Cytosine deaminase | H+ + H2O + Cytosine → Ammonium + Uracil | cytoplasm | 3.5.4.1 | G_QEQ20902__46__1 [QEQ20902.1] or G_QEQ20902__46__1 [QEQ20902.1] or G_QEQ21916__46__1 [QEQ21916.1] | -
AP5AH: Ap5A hydrolase | H2O + P1,P5-Bis(5'-adenosyl) pentaphosphate → 2 H+ + ADP + ATP | cytoplasm | 3.6.1.61 | G_QEQ21458__46__1 [QEQ21458.1] | -
ADNCYC: Adenylate cyclase | ATP → Diphosphate + CAMP | cytoplasm | 4.6.1.1 | G_QEQ25392__46__1 [QEQ25392.1] or G_QEQ25392__46__1 [QEQ25392.1] or G_QEQ25781__46__1 [QEQ25781.1] | -
PDE1: 3',5'-cyclic-nucleotide phosphodiesterase | H2O + CAMP → H+ + AMP | cytoplasm | 3.1.4.53, 3.1.4.17 | G_QEQ21002__46__1 [QEQ21002.1] or G_QEQ21084__46__1 [QEQ21084.1] | -
NTP3: Nucleoside-triphosphatase (GTP) | H2O + GTP → H+ + Phosphate + GDP | cytoplasm | 3.6.1.5, 3.6.5.5, 3.6.1.15, 3.6.5.3, 3.6.5.1, 3.6.5.2, 3.6.5.6, 3.6.5.4 | G_QEQ22270__46__1 [QEQ22270.1] or G_QEQ21204__46__1 [QEQ21204.1] or G_QEQ25918__46__1 [QEQ25918.1] or G_QEQ22578__46__1 [QEQ22578.1] | -
ADK3: Adentylate kinase (GTP) | GTP + AMP ⇌ ADP + GDP | cytoplasm | 2.7.4.10, 2.7.4.4 | G_QEQ24198__46__1 [QEQ24198.1] | -
GP4GH: Gp4G hydrolase | P1,P4-Bis(5'-guanosyl) tetraphosphate + H2O → 2 H+ + 2 GDP | cytoplasm | - | G_QEQ21458__46__1 [QEQ21458.1] | -
CYTK1: Cytidylate kinase (CMP) | ATP + CMP ⇌ ADP + CDP | cytoplasm | 2.7.4.25, 2.7.4.14 | G_QEQ22237__46__1 [QEQ22237.1] | -
CDPPH: CDP phosphohydrolase | H2O + CDP → H+ + Phosphate + CMP | cytoplasm | 3.6.1.6, 3.6.1.5 | - | -
RNDR3: Ribonucleoside-diphosphate reductase (CDP) | Reduced thioredoxin + CDP → Oxidized thioredoxin + H2O + DCDP | cytoplasm | 1.17.4.1 | G_QEQ21486__46__1 [QEQ21486.1] and G_QEQ21485__46__1 [QEQ21485.1] | -
NDPK7: Nucleoside-diphosphate kinase (ATP:dCDP) | ATP + DCDP ⇌ ADP + DCTP | cytoplasm | 2.7.4.6 | G_QEQ22568__46__1 [QEQ22568.1] | -
DCTPD: DCTP deaminase | H+ + DCTP + H2O → DUTP + Ammonium | cytoplasm | 3.5.4.13 | G_QEQ25469__46__1 [QEQ25469.1] | -
NTPP3: Nucleoside triphosphate pyrophosphorylase (dctp) | DCTP + H2O → H+ + Diphosphate + DCMP | cytoplasm | 3.6.1.9, 3.6.1.12, 3.6.1.65 | G_QEQ26256__46__1 [QEQ26256.1] | -
CYTK2: Cytidylate kinase (dCMP) | ATP + DCMP ⇌ ADP + DCDP | cytoplasm | 2.7.4.13, 2.7.4.14, 2.7.4.25 | G_QEQ22237__46__1 [QEQ22237.1] | -
NTD3: 5'-nucleotidase (dCMP) | DCMP + H2O → Phosphate + Deoxycytidine | cytoplasm | 3.1.3.5, 3.1.3.89 | G_QEQ21146__46__1 [QEQ21146.1] or G_QEQ23182__46__1 [QEQ23182.1] | -
NDPK3: Nucleoside-diphosphate kinase (ATP:CDP) | ATP + CDP ⇌ CTP + ADP | cytoplasm | 2.7.4.6 | G_QEQ22568__46__1 [QEQ22568.1] | -
NTP5: Nucleoside-triphosphatase (CTP) | CTP + H2O → H+ + Phosphate + CDP | cytoplasm | 3.6.1.5, 3.6.1.15 | G_QEQ22270__46__1 [QEQ22270.1] | -
RNDR3b: Ribonucleoside-diphosphate reductase (CDP) (glutaredoxin) | Glutaredoxin (reduced) + CDP → H2O + DCDP + Glutaredoxin (oxidized) | cytoplasm | - | G_QEQ21486__46__1 [QEQ21486.1] | -
PYK4: Pyruvate kinase(4) | Phosphoenolpyruvate + H+ + CDP → CTP + Pyruvate | cytoplasm | 2.7.1.40 | G_QEQ21684__46__1 [QEQ21684.1] | -
RNTR3c2: Ribonucleoside-triphosphate reductase (CTP) (flavodoxin) | 2 Flavodoxin reduced + 2 H+ + CTP → DCTP + H2O + 2 Flavodoxin semi oxidized | cytoplasm | - | G_QEQ22067__46__1 [QEQ22067.1] | -
NTPP4: Nucleoside triphosphate pyrophosphorylase (ctp) | CTP + H2O → H+ + Diphosphate + CMP | cytoplasm | 3.6.1.8, 3.6.1.9, 3.6.1.65 | G_QEQ26256__46__1 [QEQ26256.1] | -
NTD8pp: 5'-nucleotidase (dGMP) | H2O + DGMP → Deoxyguanosine + Phosphate | periplasm | 3.1.3.5, 3.1.3.89 | G_QEQ21146__46__1 [QEQ21146.1] or G_QEQ23182__46__1 [QEQ23182.1] | -
RNDR4b: Ribonucleoside-diphosphate reductase (UDP) (glutaredoxin) | Glutaredoxin (reduced) + UDP → DUDP + H2O + Glutaredoxin (oxidized) | cytoplasm | - | G_QEQ21486__46__1 [QEQ21486.1] | -
RNDR1b: Ribonucleoside-diphosphate reductase (ADP) (glutaredoxin) | ADP + Glutaredoxin (reduced) → DADP + H2O + Glutaredoxin (oxidized) | cytoplasm | - | (G_QEQ21485__46__1 [QEQ21485.1] and G_QEQ21486__46__1 [QEQ21486.1]) or (G_QEQ26313__46__1 [QEQ26313.1] and G_QEQ23587__46__1 [QEQ23587.1]) | -
RNDR2b: Ribonucleoside-diphosphate reductase (GDP) (glutaredoxin) | Glutaredoxin (reduced) + GDP → DGDP + H2O + Glutaredoxin (oxidized) | cytoplasm | - | (G_QEQ21485__46__1 [QEQ21485.1] and G_QEQ21486__46__1 [QEQ21486.1]) or (G_QEQ26313__46__1 [QEQ26313.1] and G_QEQ23587__46__1 [QEQ23587.1]) | -
NDPK5: Nucleoside-diphosphate kinase (ATP:dGDP) | DGDP + ATP ⇌ ADP + DGTP | cytoplasm | 2.7.4.6 | G_QEQ22568__46__1 [QEQ22568.1] | -
NTPTP1: Nucleoside triphosphate tripolyhydrolase | H2O + DGTP → Inorganic triphosphate + Deoxyguanosine | cytoplasm | 3.1.5.1 | G_QEQ26525__46__1 [QEQ26525.1] | -
NTPP1: Nucleoside triphosphate pyrophosphorylase (dgtp) | H2O + DGTP → H+ + Diphosphate + DGMP | cytoplasm | 3.6.1.-, 3.6.1.19, 3.6.1.9 | G_QEQ26256__46__1 [QEQ26256.1] | -
NTD8: 5'-nucleotidase (dGMP) | DGMP + H2O → Phosphate + Deoxyguanosine | cytoplasm | 3.1.3.5, 3.1.3.89 | G_QEQ21146__46__1 [QEQ21146.1] or G_QEQ23182__46__1 [QEQ23182.1] | -
DGK1: Deoxyguanylate kinase (dGMP:ATP) | ATP + DGMP ⇌ ADP + DGDP | cytoplasm | 2.7.4.13, 2.7.4.12, 2.7.4.8 | G_QEQ23234__46__1 [QEQ23234.1] | -
GUACYC: Guanylate cyclase | GTP → Diphosphate + 3',5'-Cyclic GMP | cytoplasm | 4.6.1.2, 4.6.1.1 | G_QEQ25392__46__1 [QEQ25392.1] or G_QEQ25392__46__1 [QEQ25392.1] or G_QEQ25781__46__1 [QEQ25781.1] | -
PDE4: 3',5'-cyclic-nucleotide phosphodiesterase | H2O + 3',5'-Cyclic GMP → H+ + GMP | cytoplasm | 3.1.4.35, 3.1.4.17 | G_QEQ21002__46__1 [QEQ21002.1] or G_QEQ21084__46__1 [QEQ21084.1] | -
ATPHs: ATP amine hydrolysis (spontaneous) | H+ + ATP + H2O → Ammonium + ITP | cytoplasm | 3.5.4.17, 3.5.4.18 | none (spontaneous) | -
ADK4: Adentylate kinase (ITP) | ITP + AMP ⇌ ADP + IDP | cytoplasm | - | G_QEQ24198__46__1 [QEQ24198.1] | -
NTP10: Nucleoside-triphosphatase (ITP) | H2O + ITP → H+ + Phosphate + IDP | cytoplasm | 3.6.1.5 | G_QEQ22270__46__1 [QEQ22270.1] | -
NTPP9: Nucleoside triphosphate pyrophosphorylase (itp) | H2O + ITP → H+ + IMP + Diphosphate | cytoplasm | 3.6.1.8, 3.6.1.-, 3.6.1.9 | G_QEQ26256__46__1 [QEQ26256.1] | -
NTD10pp: 5'-nucleotidase (XMP) | H2O + Xanthosine 5'-phosphate → Xanthosine + Phosphate | periplasm | 3.1.3.5 | G_QEQ21146__46__1 [QEQ21146.1] or G_QEQ23182__46__1 [QEQ23182.1] | -
NTD1pp: 5'-nucleotidase (dUMP) | DUMP + H2O → Deoxyuridine + Phosphate | periplasm | 3.1.3.5, 3.1.3.89 | G_QEQ21146__46__1 [QEQ21146.1] or G_QEQ23182__46__1 [QEQ23182.1] | -
NTD2pp: 5'-nucleotidase (UMP) | H2O + UMP → Uridine + Phosphate | periplasm | 3.1.3.5 | G_QEQ21146__46__1 [QEQ21146.1] or G_QEQ23182__46__1 [QEQ23182.1] | -
NTD3pp: 5'-nucleotidase (dCMP) | H2O + DCMP → Deoxycytidine + Phosphate | periplasm | 3.1.3.5, 3.1.3.89 | G_QEQ21146__46__1 [QEQ21146.1] or G_QEQ23182__46__1 [QEQ23182.1] | -
NTD4pp: 5'-nucleotidase (CMP) | H2O + CMP → Cytidine + Phosphate | periplasm | 3.1.3.5, 3.1.3.91 | G_QEQ21146__46__1 [QEQ21146.1] or G_QEQ23182__46__1 [QEQ23182.1] | -
NTD5pp: 5'-nucleotidase (dTMP) | H2O + DTMP → Thymidine + Phosphate | periplasm | 3.1.3.35, 3.1.3.89, 3.1.3.5 | G_QEQ21146__46__1 [QEQ21146.1] or G_QEQ23182__46__1 [QEQ23182.1] | -
NTD6pp: 5'-nucleotidase (dAMP) | H2O + DAMP → Phosphate + Deoxyadenosine | periplasm | 3.1.3.5, 3.1.3.89 | G_QEQ21146__46__1 [QEQ21146.1] or G_QEQ23182__46__1 [QEQ23182.1] | -
NTD7pp: 5'-nucleotidase (AMP) | H2O + AMP → Adenosine + Phosphate | periplasm | 3.1.3.5 | G_QEQ21146__46__1 [QEQ21146.1] or G_QEQ23182__46__1 [QEQ23182.1] | -
NTD9pp: 5'-nucleotidase (GMP) | H2O + GMP → Guanosine + Phosphate | periplasm | 3.1.3.5 | G_QEQ21146__46__1 [QEQ21146.1] or G_QEQ23182__46__1 [QEQ23182.1] | -
RNDR2: Ribonucleoside-diphosphate reductase (GDP) | GDP + Reduced thioredoxin → DGDP + Oxidized thioredoxin + H2O | cytoplasm | 1.17.4.1 | G_QEQ21486__46__1 [QEQ21486.1] and G_QEQ21485__46__1 [QEQ21485.1] | -
GUAPRT: Guanine phosphoribosyltransferase | Guanine + 5-Phospho-alpha-D-ribose 1-diphosphate → Diphosphate + GMP | cytoplasm | 2.4.2.8, 2.4.2.7, 2.4.2.22 | G_QEQ22583__46__1 [QEQ22583.1] or G_QEQ25798__46__1 [QEQ25798.1] | -
NTD11pp: 5'-nucleotidase (IMP) | H2O + IMP → Inosine + Phosphate | periplasm | 3.1.3.5, 3.1.3.99 | G_QEQ21146__46__1 [QEQ21146.1] or G_QEQ23182__46__1 [QEQ23182.1] | -
DGUNC: Diguanylate cyclase | 2 GTP → Cyclic diguanosine monophosphate + 2 Diphosphate | cytoplasm | - | G_QEQ23385__46__1 [QEQ23385.1] or G_QEQ22356__46__1 [QEQ22356.1] or G_QEQ25291__46__1 [QEQ25291.1] or G_QEQ21425__46__1 [QEQ21425.1] | -
LDGUNPD: Linear diguanylate phosphodiesterase | 5-Phosphoguanylyl(3->5)guanosine + H2O → H+ + 2 GMP | cytoplasm | - | G_QEQ22837__46__1 [QEQ22837.1] | -
RNTR1c2: Ribonucleoside-triphosphate reductase (ATP) (flavodoxin) | 2 Flavodoxin reduced + 2 H+ + ATP → DATP + H2O + 2 Flavodoxin semi oxidized | cytoplasm | - | G_QEQ22067__46__1 [QEQ22067.1] | -
RNTR2c2: Ribonucleoside-triphosphate reductase (GTP) (flavodoxin) | 2 Flavodoxin reduced + 2 H+ + GTP → H2O + 2 Flavodoxin semi oxidized + DGTP | cytoplasm | - | G_QEQ22067__46__1 [QEQ22067.1] | -
AP4AS: Ap4A synthetase | H+ + 2 ATP → Diphosphate + P1,P4-Bis(5'-adenosyl) tetraphosphate | cytoplasm | 2.7.7 | G_QEQ24071__46__1 [QEQ24071.1] | -
AP4AH: Ap4A hydrolase | H2O + P1,P4-Bis(5'-adenosyl) tetraphosphate → 2 H+ + 2 ADP | cytoplasm | 3.6.1.41 | G_QEQ21458__46__1 [QEQ21458.1] | -
PYK2: Pyruvate kinase(2) | Phosphoenolpyruvate + H+ + UDP → UTP + Pyruvate | cytoplasm | 2.7.1.40 | G_QEQ21684__46__1 [QEQ21684.1] | -
PYK3: Pyruvate kinase(3) | Phosphoenolpyruvate + H+ + GDP → GTP + Pyruvate | cytoplasm | 2.7.1.40 | G_QEQ21684__46__1 [QEQ21684.1] | -
NNATr: Nicotinate-nucleotide adenylyltransferase | H+ + ATP + Nicotinate D-ribonucleotide ⇌ Diphosphate + Deamino-NAD+ | cytoplasm | 2.7.7.18, 2.7.7.1 | G_QEQ22515__46__1 [QEQ22515.1] | -
GTPHs: GTP amine hydrolysis (spontaneous) | H+ + H2O + GTP → XTP + Ammonium | cytoplasm | - | G_QEQ25748__46__1 [QEQ25748.1] | -
NTPP11: Nucleoside triphosphate pyrophosphorylase (xtp) | XTP + H2O → H+ + Diphosphate + Xanthosine 5'-phosphate | cytoplasm | 3.6.1.66, 3.6.1.- | G_QEQ23247__46__1 [QEQ23247.1] | -
NTPP6: Nucleoside triphosphate pyrophosphorylase (atp) | ATP + H2O → H+ + Diphosphate + AMP | cytoplasm | 3.6.1.8, 3.6.1.9 | G_QEQ26256__46__1 [QEQ26256.1] | -
NTPP2: Nucleoside triphosphate pyrophosphorylase (gtp) | H2O + GTP → H+ + Diphosphate + GMP | cytoplasm | 3.6.1.8, 3.6.1.-, 3.6.1.9 | G_QEQ26256__46__1 [QEQ26256.1] | -
POAACR: Peroxyaminoacrylate reductase | NADH + Peroxyaminoacrylate → NAD+ + H2O + 3-Aminoacrylate | cytoplasm | - | G_QEQ25366__46__1 [QEQ25366.1] | -
3AMACHYD: 3-aminoacrylate hydrolase | H+ + H2O + 3-Aminoacrylate → Ammonium + Malonate semialdehyde | cytoplasm | 3.5.1.- | G_QEQ21363__46__1 [QEQ21363.1] | -
MSAR: Malonic semialdehyde reductase | H+ + Malonate semialdehyde + NADPH → NADP+ + 3-Hydroxypropanoate | cytoplasm | 1.1.1.298, 1.1.1.- | G_QEQ21261__46__1 [QEQ21261.1] | -